Cardiolipin Biosynthesis CL(14:0/22:5(4Z,7Z,10Z,13Z,16Z)/14:0/18:2(9Z,12Z)) (SMP0299080)

Organism: Mus musculus
Category: Metabolite Pathway / Metabolic

Reactions among these elements:
1. Dihydroxyacetone phosphate + NADH => Glycerol 3-phosphate + NAD; enzyme: Glycerol-3-phosphate dehydrogenase [NAD(+)], cytoplasmic (Gpd1)
2. CDP-DG(14:0/18:1(9Z)) + Glycerol 3-phosphate => PGP(14:0/18:1(9Z)) + Cytidine monophosphate; enzyme: CDP-diacylglycerol--glycerol-3-phosphate 3-phosphatidyltransferase, mitochondrial
3. Tetradecanoyl-CoA  + Glycerol 3-phosphate => Coenzyme A + LysoPA(14:0/0:0); enzyme: Glycerol-3-phosphate acyltransferase (Gpam), glycerol-3-phosphate acyltransferase
4. LysoPA(14:0/0:0) + Oleoyl-CoA => Coenzyme A + PA(14:0/18:1(9Z)); enzyme: 1-Acyl-sn-glycerol-3-phosphate acyltransferase epsilon

Proteins:
Glycerol-3-phosphate dehydrogenase [NAD(+)], cytoplasmic (Gpd1, P13707); Glycerol-3-phosphate dehydrogenase [NAD(+)], cytoplasmic (Gpd1, Q5DTS5); 1-Acyl-sn-glycerol-3-phosphate acyltransferase epsilon (Agpat5, Q9D1E8); 1-acyl-sn-glycerol-3-phosphate acyltransferase epsilon (Agpat5, Q8CGN6); Phosphatidate cytidylyltransferase 2 (Cds2, Q99L43); Phosphatidate cytidylyltransferase 2 (Cds2, Q6NSU1); CDP-diacylglycerol--glycerol-3-phosphate 3-phosphatidyltransferase, mitochondrial (Pgs1, Q8BHF7); CDP-diacylglycerol--glycerol-3-phosphate 3-phosphatidyltransferase, mitochondrial (Pgs1, Q8R4R7); Phosphatidylglycerophosphatase and protein-tyrosine phosphatase 1 (Ptpmt1, Q66GT5); Phosphatidylglycerophosphatase and protein-tyrosine phosphatase 1 (Ptpmt1, Q9D622); Glycerol-3-phosphate acyltransferase; Cardiolipin synthase

Genes in the diagram:
Gpam, Crls1

Metabolites:
CDP-DG(14:0/18:1(9Z)); Coenzyme A; Cytidine monophosphate; Cytidine triphosphate; Dihydroxyacetone phosphate; Glycerol 3-phosphate; Hydrogen Ion; LysoPA(14:0/0:0); NAD; NADH; Oleoyl-CoA; PA(14:0/18:1(9Z)); PG(16:0/16:0); PGP(14:0/18:1(9Z)); Phosphate; Pyrophosphate; Tetradecanoyl-CoA ; Water

Description:
Cardiolipin (CL) is an important component of the inner mitochondrial membrane where it constitutes about 20% of the total lipid composition. It is essential for the optimal function of numerous enzymes that are involved in mitochondrial energy metabolism (Wikipedia). Cardiolipin biosynthesis occurs mainly in the mitochondria, but there also exists an alternative synthesis route for CDP-diacylglycerol that takes place in the endoplasmic reticulum. This second route may supplement this pathway. All membrane-localized enzymes are coloured dark green in the image. First, dihydroxyacetone phosphate (or glycerone phosphate) from glycolysis is used by the cytosolic enzyme glycerol-3-phosphate dehydrogenase [NAD(+)] to synthesize sn-glycerol 3-phosphate. Second, the mitochondrial outer membrane enzyme glycerol-3-phosphate acyltransferase esterifies an acyl-group to the sn-1 position of sn-glycerol 3-phosphate to form 1-acyl-sn-glycerol 3-phosphate (lysophosphatidic acid or LPA). Third, the enzyme 1-acyl-sn-glycerol-3-phosphate acyltransferase converts LPA into phosphatidic acid (PA or 1,2-diacyl-sn-glycerol 3-phosphate) by esterifying an acyl-group to the sn-2 position of the glycerol backbone. PA is then transferred to the inner mitochondrial membrane to continue cardiolipin synthesis. Fourth, magnesium-dependent phosphatidate cytidylyltransferase catalyzes the conversion of PA into CDP-diacylglycerol. Fifth, CDP-diacylglycerol--glycerol-3-phosphate 3-phosphatidyltransferase synthesizes phosphatidylglycerophosphate (PGP). Sixth, phosphatidylglycerophosphatase and protein-tyrosine phosphatase dephosphorylates PGP to form phosphatidylglycerol (PG). Last, cardiolipin synthase catalyzes the synthesis of cardiolipin by transferring a phosphatidyl group from a second CDP-diacylglycerol to PG. It requires a divalent metal cation cofactor.

References:
PMID 3027100, PMID 3755721, PMID 3015943, PMID 1721057, PMID 16682971, PMID 16141072